AGORA 1.03 Clostridium botulinum A str. ATCC 3502: Pyrimidine catabolism
Organism: Clostridium botulinum A str. ATCC 3502
16 reactions and 12 genes.

reaction | equation | compartment | EC | gene rule | PMID
BUP2: Beta-Ureidopropionase (D-3-Amino-Isobutanoate Forming) | 3-Ureidoisobutyrate + Water + 2 proton => D-3-Amino-isobutanoate + carbon dioxide + Ammonium | cytosol | - | g.1398.peg.3524 | -
CSND: Cytosine Deaminase | cytosine + Water + proton => Ammonium + uracil | cytosol | 3.5.4.1 | g.1398.peg.1902 | -
PYNP2r: Pyrimidine-Nucleoside Phosphorylase (Uracil) | hydrogenphosphate + Uridine <=> alpha-D-Ribose 1-phosphate + uracil | cytosol | 2.4.2.2, 2.4.2.3 | g.1398.peg.617 | -
PYNP1r: pyrimidine nucleoside phosphorylase cytosine | cytosine + alpha-D-Ribose 1-phosphate <=> Cytidine + hydrogenphosphate | cytosol | - | g.1398.peg.617 | -
CYTD: Cytidine Deaminase | Cytidine + Water + proton => Ammonium + Uridine | cytosol | 3.5.4.5 | (g.1398.peg.2999 or g.1398.peg.1046) or g.1398.peg.682 | -
DCMPDA: DCMP Deaminase | dCMP + Water + proton <=> dUMP + Ammonium | cytosol | 3.5.4.12 | g.1398.peg.227 | -
NTD1: 5-Nucleotidase (dUMP) | dUMP + Water => Deoxyuridine + hydrogenphosphate | cytosol | 3.1.3.5, 3.1.3.89 | g.1398.peg.1983 | -
DCTPAH: dCTP aminohydrolase (dUMP-forming) | dCTP + 2 Water => dUMP + Ammonium + Diphosphate | cytosol | - | g.1398.peg.1046 or g.1398.peg.2999 | -
DCYTD: Deoxycytidine Deaminase | Deoxycytidine + Water + proton => Deoxyuridine + Ammonium | cytosol | 3.5.4.5 | (g.1398.peg.2999 or g.1398.peg.1046) or g.1398.peg.682 | -
DUTPDP: DUTP Diphosphatase | dUTP + Water => dUMP + proton + Diphosphate | cytosol | 3.6.1.-, 3.6.1.23, 3.6.1.9 | g.1398.peg.806 or (g.1398.peg.2892 or g.1398.peg.2535) | -
MCSNAH1r: 5-Methylcytosine aminohydrolase | 5-Methylcytosine + Water + proton => Ammonium + Thymine | cytosol | - | g.1398.peg.1902 | -
NTD4: 5-Nucleotidase (CMP) | CMP + Water => Cytidine + hydrogenphosphate | cytosol | 3.1.3.5, 3.1.3.91 | - | -
NTD5: 5-Nucleotidase (dTMP) | dTMP + Water => hydrogenphosphate + Thymidine | cytosol | 3.1.3.35, 3.1.3.5, 3.1.3.89 | - | -
UP4GH: P1,P4-Bis(5-nucleosyl)-tetraphosphate nucleotidohydrolase | Water + P1,P4-Bis(5-uridyl) tetraphosphate; UppppU <=> 2 proton + UMP + UTP | cytosol | - | g.1398.peg.131 | -
NTD2: 5-Nucleotidase (UMP) | Water + UMP => hydrogenphosphate + Uridine | cytosol | 3.1.3.5 | - | -
UPPN: B-Ureidopropionase | N-carbamoyl-beta-alaninate + Water + 2 proton => beta-alanine + carbon dioxide + Ammonium | cytosol | 3.5.1.6 | g.1398.peg.3524 | -